One subsystem of bigg_universe (cdanielmachado/carveme), a genome-scale metabolic model of an organism or community that the file does not name: 169 reactions (part 1 of 2).
The model file names no subsystems; reactions are grouped by the subsystem or pathway that their identifiers have in BiGG, VMH, KEGG or MetaCyc, so a group may be only a fragment of its pathway.

- 1,2-Diacyl-sn-glycerol(22:6(4Z,7Z,10Z,13Z,16Z,19Z)/18:3(9Z,12Z,15Z)) + H2O <=> H+ + Alpha-Linolenic acid, C18:3, n-3 + 1-acylglycerol (22:6(4Z,7Z,10Z,13Z,16Z,19Z)) in the cytosol. Diacylglycerol acylhydrolase (22:6(4Z,7Z,10Z,13Z,16Z,19Z)/18:3(9Z,12Z,15Z)), no gene assigned.
- 1,2-Diacyl-sn-glycerol(20:5(5Z,8Z,11Z,14Z,17Z)/18:3(9Z,12Z,15Z)) + H2O <=> H+ + Alpha-Linolenic acid, C18:3, n-3 + 1-acylglycerol (20:5(5Z,8Z,11Z,14Z,17Z)) in the cytosol. Diacylglycerol acylhydrolase (20:5(5Z,8Z,11Z,14Z,17Z)/18:3(9Z,12Z,15Z)), no gene assigned.
- 1,2-Diacyl-sn-glycerol(16:1(9Z)/18:3(9Z,12Z,15Z)) + H2O <=> H+ + Alpha-Linolenic acid, C18:3, n-3 + 1-acylglycerol (16:1(9Z)) in the cytosol. Diacylglycerol acylhydrolase (16:1(9Z)/18:3(9Z,12Z,15Z)), no gene assigned.
- 1,2-Diacyl-sn-glycerol(18:2(9Z,12Z)/18:3(9Z,12Z,15Z)) + H2O <=> H+ + Alpha-Linolenic acid, C18:3, n-3 + 1-acylglycerol (18:2(9Z,12Z)) in the cytosol. Diacylglycerol acylhydrolase (18:2(9Z,12Z)/18:3(9Z,12Z,15Z)), no gene assigned.
- 1,2-Diacyl-sn-glycerol(14:0/18:3(9Z,12Z,15Z)) + H2O <=> H+ + Alpha-Linolenic acid, C18:3, n-3 + 1-acylglycerol (14:0) in the cytosol. Diacylglycerol acylhydrolase (14:0/18:3(9Z,12Z,15Z)), no gene assigned.
- 1,2-Diacyl-sn-glycerol(18:1(9Z)/18:3(9Z,12Z,15Z)) + H2O <=> H+ + Alpha-Linolenic acid, C18:3, n-3 + 1-monoacylglycerol (18:1(9Z)) in the cytosol. Diacylglycerol acylhydrolase (18:1(9Z)/18:3(9Z,12Z,15Z)), no gene assigned.
- 1,2-Diacyl-sn-glycerol(16:0/18:3(9Z,12Z,15Z)) + H2O <=> H+ + Alpha-Linolenic acid, C18:3, n-3 + 1-monoacylglycerol (16:0) in the cytosol. Diacylglycerol acylhydrolase (16:0/18:3(9Z,12Z,15Z)), no gene assigned.
- 1,2-Diacyl-sn-glycerol(18:0/18:3(9Z,12Z,15Z)) + H2O <=> H+ + Alpha-Linolenic acid, C18:3, n-3 + 1-monoacylglycerol (18:0) in the cytosol. Diacylglycerol acylhydrolase (18:0/18:3(9Z,12Z,15Z)), no gene assigned.
- 1,2-Diacyl-sn-glycerol(18:0/20:4(5Z,8Z,11Z,14Z)) + H2O <=> Arachidonic acid + H+ + 1-monoacylglycerol (18:0) in the cytosol. Diacylglycerol acylhydrolase (18:0/20:4(5Z,8Z,11Z,14Z)), no gene assigned.
- 1,2-Diacyl-sn-glycerol(22:6(4Z,7Z,10Z,13Z,16Z,19Z)/20:4(5Z,8Z,11Z,14Z)) + H2O <=> Arachidonic acid + H+ + 1-acylglycerol (22:6(4Z,7Z,10Z,13Z,16Z,19Z)) in the cytosol. Diacylglycerol acylhydrolase (22:6(4Z,7Z,10Z,13Z,16Z,19Z)/20:4(5Z,8Z,11Z,14Z)), no gene assigned.
- 1,2-Diacyl-sn-glycerol(20:5(5Z,8Z,11Z,14Z,17Z)/20:4(5Z,8Z,11Z,14Z)) + H2O <=> Arachidonic acid + H+ + 1-acylglycerol (20:5(5Z,8Z,11Z,14Z,17Z)) in the cytosol. Diacylglycerol acylhydrolase (20:5(5Z,8Z,11Z,14Z,17Z)/20:4(5Z,8Z,11Z,14Z)), no gene assigned.
- 1,2-Diacyl-sn-glycerol(16:1(9Z)/20:4(5Z,8Z,11Z,14Z)) + H2O <=> Arachidonic acid + H+ + 1-acylglycerol (16:1(9Z)) in the cytosol. Diacylglycerol acylhydrolase (16:1(9Z)/20:4(5Z,8Z,11Z,14Z)), no gene assigned.
- 1,2-Diacyl-sn-glycerol(18:2(9Z,12Z)/20:4(5Z,8Z,11Z,14Z)) + H2O <=> Arachidonic acid + H+ + 1-acylglycerol (18:2(9Z,12Z)) in the cytosol. Diacylglycerol acylhydrolase (18:2(9Z,12Z)/20:4(5Z,8Z,11Z,14Z)), no gene assigned.
- 1,2-Diacyl-sn-glycerol(14:0/20:4(5Z,8Z,11Z,14Z)) + H2O <=> Arachidonic acid + H+ + 1-acylglycerol (14:0) in the cytosol. Diacylglycerol acylhydrolase (14:0/20:4(5Z,8Z,11Z,14Z)), no gene assigned.
- 1,2-Diacyl-sn-glycerol(18:1(9Z)/20:4(5Z,8Z,11Z,14Z)) + H2O <=> Arachidonic acid + H+ + 1-monoacylglycerol (18:1(9Z)) in the cytosol. Diacylglycerol acylhydrolase (18:1(9Z)/20:4(5Z,8Z,11Z,14Z)), no gene assigned.
- 1,2-Diacyl-sn-glycerol(16:0/20:4(5Z,8Z,11Z,14Z)) + H2O <=> Arachidonic acid + H+ + 1-monoacylglycerol (16:0) in the cytosol. Diacylglycerol acylhydrolase (16:0/20:4(5Z,8Z,11Z,14Z)), no gene assigned.
- H2O + Triacylglycerol (22:6(4Z,7Z,10Z,13Z,16Z,19Z)/20:5(5Z,8Z,11Z,14Z,17Z)/20:4(5Z,8Z,11Z,14Z)) <=> 1,2-Diacyl-sn-glycerol(22:6(4Z,7Z,10Z,13Z,16Z,19Z)/20:5(5Z,8Z,11Z,14Z,17Z)) + Arachidonic acid + H+ in the cytosol. Triacylglycerol acylhydrolase (22:6(4Z,7Z,10Z,13Z,16Z,19Z)/20:5(5Z,8Z,11Z,14Z,17Z)/20:4(5Z,8Z,11Z,14Z)), no gene assigned.
- 1,2-Diacyl-sn-glycerol(22:6(4Z,7Z,10Z,13Z,16Z,19Z)/20:5(5Z,8Z,11Z,14Z,17Z)) + H2O <=> H+ + 1-acylglycerol (22:6(4Z,7Z,10Z,13Z,16Z,19Z)) + Timnodonic acid C20:5, n-3 in the cytosol. Diacylglycerol acylhydrolase (22:6(4Z,7Z,10Z,13Z,16Z,19Z)/20:5(5Z,8Z,11Z,14Z,17Z)), no gene assigned.
- 1,2-Diacyl-sn-glycerol(22:6(4Z,7Z,10Z,13Z,16Z,19Z)/22:6(4Z,7Z,10Z,13Z,16Z,19Z)) + H2O <=> Cervonic acid, C22:6 n-3 + H+ + 1-acylglycerol (22:6(4Z,7Z,10Z,13Z,16Z,19Z)) in the cytosol. Diacylglycerol acylhydrolase (22:6(4Z,7Z,10Z,13Z,16Z,19Z)/22:6(4Z,7Z,10Z,13Z,16Z,19Z)), no gene assigned.
- 1,2-Diacyl-sn-glycerol(20:5(5Z,8Z,11Z,14Z,17Z)/22:6(4Z,7Z,10Z,13Z,16Z,19Z)) + H2O <=> Cervonic acid, C22:6 n-3 + H+ + 1-acylglycerol (20:5(5Z,8Z,11Z,14Z,17Z)) in the cytosol. Diacylglycerol acylhydrolase (20:5(5Z,8Z,11Z,14Z,17Z)/22:6(4Z,7Z,10Z,13Z,16Z,19Z)), no gene assigned.
- 1,2-Diacyl-sn-glycerol(16:1(9Z)/22:6(4Z,7Z,10Z,13Z,16Z,19Z)) + H2O <=> Cervonic acid, C22:6 n-3 + H+ + 1-acylglycerol (16:1(9Z)) in the cytosol. Diacylglycerol acylhydrolase (16:1(9Z)/22:6(4Z,7Z,10Z,13Z,16Z,19Z)), no gene assigned.
- 1,2-Diacyl-sn-glycerol(18:2(9Z,12Z)/22:6(4Z,7Z,10Z,13Z,16Z,19Z)) + H2O <=> Cervonic acid, C22:6 n-3 + H+ + 1-acylglycerol (18:2(9Z,12Z)) in the cytosol. Diacylglycerol acylhydrolase (18:2(9Z,12Z)/22:6(4Z,7Z,10Z,13Z,16Z,19Z)), no gene assigned.
- 1,2-Diacyl-sn-glycerol(14:0/22:6(4Z,7Z,10Z,13Z,16Z,19Z)) + H2O <=> Cervonic acid, C22:6 n-3 + H+ + 1-acylglycerol (14:0) in the cytosol. Diacylglycerol acylhydrolase (14:0/22:6(4Z,7Z,10Z,13Z,16Z,19Z)), no gene assigned.
- 1,2-Diacyl-sn-glycerol(18:1(9Z)/22:6(4Z,7Z,10Z,13Z,16Z,19Z)) + H2O <=> Cervonic acid, C22:6 n-3 + H+ + 1-monoacylglycerol (18:1(9Z)) in the cytosol. Diacylglycerol acylhydrolase (18:1(9Z)/22:6(4Z,7Z,10Z,13Z,16Z,19Z)), no gene assigned.
- 1,2-Diacyl-sn-glycerol(16:0/22:6(4Z,7Z,10Z,13Z,16Z,19Z)) + H2O <=> Cervonic acid, C22:6 n-3 + H+ + 1-monoacylglycerol (16:0) in the cytosol. Diacylglycerol acylhydrolase (16:0/22:6(4Z,7Z,10Z,13Z,16Z,19Z)), no gene assigned.
- 1,2-Diacyl-sn-glycerol(18:0/22:6(4Z,7Z,10Z,13Z,16Z,19Z)) + H2O <=> Cervonic acid, C22:6 n-3 + H+ + 1-monoacylglycerol (18:0) in the cytosol. Diacylglycerol acylhydrolase (18:0/22:6(4Z,7Z,10Z,13Z,16Z,19Z)), no gene assigned.
- H2O + 1-acylglycerol (22:6(4Z,7Z,10Z,13Z,16Z,19Z)) <=> Cervonic acid, C22:6 n-3 + Glycerol + H+ in the cytosol. 1-acylglycerol acylhydrolase (22:6(4Z,7Z,10Z,13Z,16Z,19Z)), no gene assigned.
- H2O + Triacylglycerol (22:6(4Z,7Z,10Z,13Z,16Z,19Z)/20:5(5Z,8Z,11Z,14Z,17Z)/22:6(4Z,7Z,10Z,13Z,16Z,19Z)) <=> 1,2-Diacyl-sn-glycerol(22:6(4Z,7Z,10Z,13Z,16Z,19Z)/20:5(5Z,8Z,11Z,14Z,17Z)) + Cervonic acid, C22:6 n-3 + H+ in the cytosol. Triacylglycerol acylhydrolase (22:6(4Z,7Z,10Z,13Z,16Z,19Z)/20:5(5Z,8Z,11Z,14Z,17Z)/22:6(4Z,7Z,10Z,13Z,16Z,19Z)), no gene assigned.
- H2O + Triacylglycerol (22:6(4Z,7Z,10Z,13Z,16Z,19Z)/20:5(5Z,8Z,11Z,14Z,17Z)/16:4(6Z,9Z,12Z,15Z)) <=> 1,2-Diacyl-sn-glycerol(22:6(4Z,7Z,10Z,13Z,16Z,19Z)/20:5(5Z,8Z,11Z,14Z,17Z)) + H+ + (6Z,9Z,12Z,15Z)-hexadecatetraenoate (C16:4) in the cytosol. Triacylglycerol acylhydrolase (22:6(4Z,7Z,10Z,13Z,16Z,19Z)/20:5(5Z,8Z,11Z,14Z,17Z)/16:4(6Z,9Z,12Z,15Z)), no gene assigned.
- H2O + Triacylglycerol (20:5(5Z,8Z,11Z,14Z,17Z)/20:5(5Z,8Z,11Z,14Z,17Z)/16:4(6Z,9Z,12Z,15Z)) <=> 1,2-Diacyl-sn-glycerol(20:5(5Z,8Z,11Z,14Z,17Z)/20:5(5Z,8Z,11Z,14Z,17Z)) + H+ + (6Z,9Z,12Z,15Z)-hexadecatetraenoate (C16:4) in the cytosol. Triacylglycerol acylhydrolase (20:5(5Z,8Z,11Z,14Z,17Z)/20:5(5Z,8Z,11Z,14Z,17Z)/16:4(6Z,9Z,12Z,15Z)), no gene assigned.
- 1,2-Diacyl-sn-glycerol(20:5(5Z,8Z,11Z,14Z,17Z)/20:5(5Z,8Z,11Z,14Z,17Z)) + H2O <=> H+ + 1-acylglycerol (20:5(5Z,8Z,11Z,14Z,17Z)) + Timnodonic acid C20:5, n-3 in the cytosol. Diacylglycerol acylhydrolase (20:5(5Z,8Z,11Z,14Z,17Z)/20:5(5Z,8Z,11Z,14Z,17Z)), no gene assigned.
- 1,2-Diacyl-sn-glycerol(20:5(5Z,8Z,11Z,14Z,17Z)/18:3(6Z,9Z,12Z)) + H2O <=> H+ + Gamma-linolenic acid + 1-acylglycerol (20:5(5Z,8Z,11Z,14Z,17Z)) in the cytosol. Diacylglycerol acylhydrolase (20:5(5Z,8Z,11Z,14Z,17Z)/18:3(6Z,9Z,12Z)), no gene assigned.
- 1,2-Diacyl-sn-glycerol(22:6(4Z,7Z,10Z,13Z,16Z,19Z)/18:3(6Z,9Z,12Z)) + H2O <=> H+ + Gamma-linolenic acid + 1-acylglycerol (22:6(4Z,7Z,10Z,13Z,16Z,19Z)) in the cytosol. Diacylglycerol acylhydrolase (22:6(4Z,7Z,10Z,13Z,16Z,19Z)/18:3(6Z,9Z,12Z)), no gene assigned.
- 1,2-Diacyl-sn-glycerol(16:1(9Z)/18:3(6Z,9Z,12Z)) + H2O <=> H+ + Gamma-linolenic acid + 1-acylglycerol (16:1(9Z)) in the cytosol. Diacylglycerol acylhydrolase (16:1(9Z)/18:3(6Z,9Z,12Z)), no gene assigned.
- 1,2-Diacyl-sn-glycerol(18:2(9Z,12Z)/18:3(6Z,9Z,12Z)) + H2O <=> H+ + Gamma-linolenic acid + 1-acylglycerol (18:2(9Z,12Z)) in the cytosol. Diacylglycerol acylhydrolase (18:2(9Z,12Z)/18:3(6Z,9Z,12Z)), no gene assigned.
- 1,2-Diacyl-sn-glycerol(14:0/18:3(6Z,9Z,12Z)) + H2O <=> H+ + Gamma-linolenic acid + 1-acylglycerol (14:0) in the cytosol. Diacylglycerol acylhydrolase (14:0/18:3(6Z,9Z,12Z)), no gene assigned.
- 1,2-Diacyl-sn-glycerol(18:1(9Z)/18:3(6Z,9Z,12Z)) + H2O <=> H+ + Gamma-linolenic acid + 1-monoacylglycerol (18:1(9Z)) in the cytosol. Diacylglycerol acylhydrolase (18:1(9Z)/18:3(6Z,9Z,12Z)), no gene assigned.
- 1,2-Diacyl-sn-glycerol(16:0/18:3(6Z,9Z,12Z)) + H2O <=> H+ + Gamma-linolenic acid + 1-monoacylglycerol (16:0) in the cytosol. Diacylglycerol acylhydrolase (16:0/18:3(6Z,9Z,12Z)), no gene assigned.
- 1,2-Diacyl-sn-glycerol(18:0/18:3(6Z,9Z,12Z)) + H2O <=> H+ + Gamma-linolenic acid + 1-monoacylglycerol (18:0) in the cytosol. Diacylglycerol acylhydrolase (18:0/18:3(6Z,9Z,12Z)), no gene assigned.
- H2O + Triacylglycerol (20:5(5Z,8Z,11Z,14Z,17Z)/20:5(5Z,8Z,11Z,14Z,17Z)/18:3(6Z,9Z,12Z)) <=> 1,2-Diacyl-sn-glycerol(20:5(5Z,8Z,11Z,14Z,17Z)/20:5(5Z,8Z,11Z,14Z,17Z)) + H+ + Gamma-linolenic acid in the cytosol. Triacylglycerol acylhydrolase (20:5(5Z,8Z,11Z,14Z,17Z)/20:5(5Z,8Z,11Z,14Z,17Z)/18:3(6Z,9Z,12Z)), no gene assigned.
- H2O + Triacylglycerol (20:5(5Z,8Z,11Z,14Z,17Z)/20:5(5Z,8Z,11Z,14Z,17Z)/20:4(5Z,8Z,11Z,14Z)) <=> 1,2-Diacyl-sn-glycerol(20:5(5Z,8Z,11Z,14Z,17Z)/20:5(5Z,8Z,11Z,14Z,17Z)) + Arachidonic acid + H+ in the cytosol. Triacylglycerol acylhydrolase (20:5(5Z,8Z,11Z,14Z,17Z)/20:5(5Z,8Z,11Z,14Z,17Z)/20:4(5Z,8Z,11Z,14Z)), no gene assigned.
- H2O + Triacylglycerol (20:5(5Z,8Z,11Z,14Z,17Z)/20:5(5Z,8Z,11Z,14Z,17Z)/22:6(4Z,7Z,10Z,13Z,16Z,19Z)) <=> 1,2-Diacyl-sn-glycerol(20:5(5Z,8Z,11Z,14Z,17Z)/20:5(5Z,8Z,11Z,14Z,17Z)) + Cervonic acid, C22:6 n-3 + H+ in the cytosol. Triacylglycerol acylhydrolase (20:5(5Z,8Z,11Z,14Z,17Z)/20:5(5Z,8Z,11Z,14Z,17Z)/22:6(4Z,7Z,10Z,13Z,16Z,19Z)), no gene assigned.
- H2O + Triacylglycerol (20:5(5Z,8Z,11Z,14Z,17Z)/20:5(5Z,8Z,11Z,14Z,17Z)/20:5(5Z,8Z,11Z,14Z,17Z)) <=> 1,2-Diacyl-sn-glycerol(20:5(5Z,8Z,11Z,14Z,17Z)/20:5(5Z,8Z,11Z,14Z,17Z)) + H+ + Timnodonic acid C20:5, n-3 in the cytosol. Triacylglycerol acylhydrolase (20:5(5Z,8Z,11Z,14Z,17Z)/20:5(5Z,8Z,11Z,14Z,17Z)/20:5(5Z,8Z,11Z,14Z,17Z)), no gene assigned.
- H2O + Triacylglycerol (20:5(5Z,8Z,11Z,14Z,17Z)/20:5(5Z,8Z,11Z,14Z,17Z)/16:3(6Z,9Z,12Z)) <=> 1,2-Diacyl-sn-glycerol(20:5(5Z,8Z,11Z,14Z,17Z)/20:5(5Z,8Z,11Z,14Z,17Z)) + H+ + (6Z,9Z,12Z)-hexadecatrienoate (C16:3) in the cytosol. Triacylglycerol acylhydrolase (20:5(5Z,8Z,11Z,14Z,17Z)/20:5(5Z,8Z,11Z,14Z,17Z)/16:3(6Z,9Z,12Z)), no gene assigned.
- H2O + Triacylglycerol (20:5(5Z,8Z,11Z,14Z,17Z)/20:5(5Z,8Z,11Z,14Z,17Z)/18:2(9Z,12Z)) <=> 1,2-Diacyl-sn-glycerol(20:5(5Z,8Z,11Z,14Z,17Z)/20:5(5Z,8Z,11Z,14Z,17Z)) + H+ + Linoleic acid (all cis C18:2) n-6 in the cytosol. Triacylglycerol acylhydrolase (20:5(5Z,8Z,11Z,14Z,17Z)/20:5(5Z,8Z,11Z,14Z,17Z)/18:2(9Z,12Z)), no gene assigned.
- H2O + Triacylglycerol (20:5(5Z,8Z,11Z,14Z,17Z)/20:5(5Z,8Z,11Z,14Z,17Z)/16:0) <=> 1,2-Diacyl-sn-glycerol(20:5(5Z,8Z,11Z,14Z,17Z)/20:5(5Z,8Z,11Z,14Z,17Z)) + H+ + Hexadecanoate (n-C16:0) in the cytosol. Triacylglycerol acylhydrolase (20:5(5Z,8Z,11Z,14Z,17Z)/20:5(5Z,8Z,11Z,14Z,17Z)/16:0), no gene assigned.
- 1,2-Diacyl-sn-glycerol(22:6(4Z,7Z,10Z,13Z,16Z,19Z)/16:0) + H2O <=> H+ + Hexadecanoate (n-C16:0) + 1-acylglycerol (22:6(4Z,7Z,10Z,13Z,16Z,19Z)) in the cytosol. Diacylglycerol acylhydrolase (22:6(4Z,7Z,10Z,13Z,16Z,19Z)/16:0), no gene assigned.
- 1,2-Diacyl-sn-glycerol(20:5(5Z,8Z,11Z,14Z,17Z)/16:0) + H2O <=> H+ + Hexadecanoate (n-C16:0) + 1-acylglycerol (20:5(5Z,8Z,11Z,14Z,17Z)) in the cytosol. Diacylglycerol acylhydrolase (20:5(5Z,8Z,11Z,14Z,17Z)/16:0), no gene assigned.
- 1,2-Diacyl-sn-glycerol(16:1(9Z)/16:0) + H2O <=> H+ + Hexadecanoate (n-C16:0) + 1-acylglycerol (16:1(9Z)) in the cytosol. Diacylglycerol acylhydrolase (16:1(9Z)/16:0), no gene assigned.
- 1,2-Diacyl-sn-glycerol(18:2(9Z,12Z)/16:0) + H2O <=> H+ + Hexadecanoate (n-C16:0) + 1-acylglycerol (18:2(9Z,12Z)) in the cytosol. Diacylglycerol acylhydrolase (18:2(9Z,12Z)/16:0), no gene assigned.
- 1,2-Diacyl-sn-glycerol(14:0/16:0) + H2O <=> H+ + Hexadecanoate (n-C16:0) + 1-acylglycerol (14:0) in the cytosol. Diacylglycerol acylhydrolase (14:0/16:0), no gene assigned.
- 1,2-Diacyl-sn-glycerol (1-(9Z)-octadecenoyl,2-hexadecanoyl, 18:1(9Z)/16:0) + H2O <=> H+ + Hexadecanoate (n-C16:0) + 1-monoacylglycerol (18:1(9Z)) in the cytosol. Diacylglycerol acylhydrolase (18:1(9Z)/16:0), no gene assigned.
- 1,2-Diacyl-sn-glycerol (dihexadecanoyl, n-C16:0) + H2O <=> H+ + Hexadecanoate (n-C16:0) + 1-monoacylglycerol (16:0) in the cytosol. Diacylglycerol acylhydrolase (16:0/16:0), no gene assigned.
- 1,2-Diacyl-sn-glycerol(18:0/16:0) + H2O <=> H+ + Hexadecanoate (n-C16:0) + 1-monoacylglycerol (18:0) in the cytosol. Diacylglycerol acylhydrolase (18:0/16:0), no gene assigned.
- H2O + Triacylglycerol (16:1(9Z)/20:4(5Z,8Z,11Z,14Z)/16:0) <=> 1,2-Diacyl-sn-glycerol(16:1(9Z)/20:4(5Z,8Z,11Z,14Z)) + H+ + Hexadecanoate (n-C16:0) in the cytosol. Triacylglycerol acylhydrolase (16:1(9Z)/20:4(5Z,8Z,11Z,14Z)/16:0), no gene assigned.
- H2O + Triacylglycerol (16:1(9Z)/20:4(5Z,8Z,11Z,14Z)/20:4(5Z,8Z,11Z,14Z)) <=> 1,2-Diacyl-sn-glycerol(16:1(9Z)/20:4(5Z,8Z,11Z,14Z)) + Arachidonic acid + H+ in the cytosol. Triacylglycerol acylhydrolase (16:1(9Z)/20:4(5Z,8Z,11Z,14Z)/20:4(5Z,8Z,11Z,14Z)), no gene assigned.
- H2O + Triacylglycerol (16:1(9Z)/20:4(5Z,8Z,11Z,14Z)/16:1(9Z)) <=> 1,2-Diacyl-sn-glycerol(16:1(9Z)/20:4(5Z,8Z,11Z,14Z)) + H+ + Hexadecenoate (n-C16:1) in the cytosol. Triacylglycerol acylhydrolase (16:1(9Z)/20:4(5Z,8Z,11Z,14Z)/16:1(9Z)), no gene assigned.
- 1,2-Diacyl-sn-glycerol(22:6(4Z,7Z,10Z,13Z,16Z,19Z)/16:1(9Z)) + H2O <=> H+ + Hexadecenoate (n-C16:1) + 1-acylglycerol (22:6(4Z,7Z,10Z,13Z,16Z,19Z)) in the cytosol. Diacylglycerol acylhydrolase (22:6(4Z,7Z,10Z,13Z,16Z,19Z)/16:1(9Z)), no gene assigned.
- 1,2-Diacyl-sn-glycerol(20:5(5Z,8Z,11Z,14Z,17Z)/16:1(9Z)) + H2O <=> H+ + Hexadecenoate (n-C16:1) + 1-acylglycerol (20:5(5Z,8Z,11Z,14Z,17Z)) in the cytosol. Diacylglycerol acylhydrolase (20:5(5Z,8Z,11Z,14Z,17Z)/16:1(9Z)), no gene assigned.
- 1,2-Diacyl-sn-glycerol (dihexadec-9-enoyl, n-C16:1) + H2O <=> H+ + Hexadecenoate (n-C16:1) + 1-acylglycerol (16:1(9Z)) in the cytosol. Diacylglycerol acylhydrolase (16:1(9Z)/16:1(9Z)), no gene assigned.
- 1,2-Diacyl-sn-glycerol(18:2(9Z,12Z)/16:1(9Z)) + H2O <=> H+ + Hexadecenoate (n-C16:1) + 1-acylglycerol (18:2(9Z,12Z)) in the cytosol. Diacylglycerol acylhydrolase (18:2(9Z,12Z)/16:1(9Z)), no gene assigned.
- 1,2-Diacyl-sn-glycerol(14:0/16:1(9Z)) + H2O <=> H+ + Hexadecenoate (n-C16:1) + 1-acylglycerol (14:0) in the cytosol. Diacylglycerol acylhydrolase (14:0/16:1(9Z)), no gene assigned.
- 1,2-Diacyl-sn-glycerol (1-(9Z)-octadecenoyl,2-(9Z)-hexadecenoyl, 18:1(9Z)/16:1(9Z)) + H2O <=> H+ + Hexadecenoate (n-C16:1) + 1-monoacylglycerol (18:1(9Z)) in the cytosol. Diacylglycerol acylhydrolase (18:1(9Z)/16:1(9Z)), no gene assigned.
- 1,2-Diacyl-sn-glycerol(16:0/16:1(9Z)) + H2O <=> H+ + Hexadecenoate (n-C16:1) + 1-monoacylglycerol (16:0) in the cytosol. Diacylglycerol acylhydrolase (16:0/16:1(9Z)), no gene assigned.
- 1,2-Diacyl-sn-glycerol(18:0/16:1(9Z)) + H2O <=> H+ + Hexadecenoate (n-C16:1) + 1-monoacylglycerol (18:0) in the cytosol. Diacylglycerol acylhydrolase (18:0/16:1(9Z)), no gene assigned.
- H2O + 1-acylglycerol (16:1(9Z)) <=> Glycerol + H+ + Hexadecenoate (n-C16:1) in the cytosol. 1-acylglycerol acylhydrolase (16:1(9Z)), no gene assigned.
- H2O + 1-acylglycerol (14:0) <=> Glycerol + H+ + Tetradecanoate (n-C14:0) in the cytosol. 1-acylglycerol acylhydrolase (14:0), no gene assigned.
- H2O + 1-monoacylglycerol (18:1(9Z)) <=> Glycerol + H+ + Octadecenoate (n-C18:1) in the cytosol. 1-acylglycerol acylhydrolase (18:1(9Z)), no gene assigned.
- H2O + 1-acylglycerol (18:2(9Z,12Z)) <=> Glycerol + H+ + Linoleic acid (all cis C18:2) n-6 in the cytosol. 1-acylglycerol acylhydrolase (18:2(9Z,12Z)), no gene assigned.
- H2O + 1-acylglycerol (20:5(5Z,8Z,11Z,14Z,17Z)) <=> Glycerol + H+ + Timnodonic acid C20:5, n-3 in the cytosol. 1-acylglycerol acylhydrolase (20:5(5Z,8Z,11Z,14Z,17Z)), no gene assigned.
- 1,2-Diacyl-sn-glycerol(16:1(9Z)/20:5(5Z,8Z,11Z,14Z,17Z)) + H2O <=> H+ + 1-acylglycerol (16:1(9Z)) + Timnodonic acid C20:5, n-3 in the cytosol. Diacylglycerol acylhydrolase (16:1(9Z)/20:5(5Z,8Z,11Z,14Z,17Z)), no gene assigned.
- 1,2-Diacyl-sn-glycerol(16:1(9Z)/18:2(9Z,12Z)) + H2O <=> H+ + Linoleic acid (all cis C18:2) n-6 + 1-acylglycerol (16:1(9Z)) in the cytosol. Diacylglycerol acylhydrolase (16:1(9Z)/18:2(9Z,12Z)), no gene assigned.
- 1,2-Diacyl-sn-glycerol(22:6(4Z,7Z,10Z,13Z,16Z,19Z)/18:2(9Z,12Z)) + H2O <=> H+ + Linoleic acid (all cis C18:2) n-6 + 1-acylglycerol (22:6(4Z,7Z,10Z,13Z,16Z,19Z)) in the cytosol. Diacylglycerol acylhydrolase (22:6(4Z,7Z,10Z,13Z,16Z,19Z)/18:2(9Z,12Z)), no gene assigned.
- 1,2-Diacyl-sn-glycerol(20:5(5Z,8Z,11Z,14Z,17Z)/18:2(9Z,12Z)) + H2O <=> H+ + Linoleic acid (all cis C18:2) n-6 + 1-acylglycerol (20:5(5Z,8Z,11Z,14Z,17Z)) in the cytosol. Diacylglycerol acylhydrolase (20:5(5Z,8Z,11Z,14Z,17Z)/18:2(9Z,12Z)), no gene assigned.
- 1,2-Diacyl-sn-glycerol (dioctadec-9-12-dienoyl, n-C18 2) + H2O <=> H+ + Linoleic acid (all cis C18:2) n-6 + 1-acylglycerol (18:2(9Z,12Z)) in the cytosol. Diacylglycerol acylhydrolase (18:2(9Z,12Z)/18:2(9Z,12Z)), no gene assigned.
- 1,2-Diacyl-sn-glycerol(14:0/18:2(9Z,12Z)) + H2O <=> H+ + Linoleic acid (all cis C18:2) n-6 + 1-acylglycerol (14:0) in the cytosol. Diacylglycerol acylhydrolase (14:0/18:2(9Z,12Z)), no gene assigned.
- 1,2-Diacyl-sn-glycerol(18:1(9Z)/18:2(9Z,12Z)) + H2O <=> H+ + Linoleic acid (all cis C18:2) n-6 + 1-monoacylglycerol (18:1(9Z)) in the cytosol. Diacylglycerol acylhydrolase (18:1(9Z)/18:2(9Z,12Z)), no gene assigned.
- 1,2-Diacyl-sn-glycerol(16:0/18:2(9Z,12Z)) + H2O <=> H+ + Linoleic acid (all cis C18:2) n-6 + 1-monoacylglycerol (16:0) in the cytosol. Diacylglycerol acylhydrolase (16:0/18:2(9Z,12Z)), no gene assigned.
- 1,2-Diacyl-sn-glycerol(18:0/18:2(9Z,12Z)) + H2O <=> H+ + Linoleic acid (all cis C18:2) n-6 + 1-monoacylglycerol (18:0) in the cytosol. Diacylglycerol acylhydrolase (18:0/18:2(9Z,12Z)), no gene assigned.
- H2O + Triacylglycerol (16:1(9Z)/20:5(5Z,8Z,11Z,14Z,17Z)/18:2(9Z,12Z)) <=> 1,2-Diacyl-sn-glycerol(16:1(9Z)/20:5(5Z,8Z,11Z,14Z,17Z)) + H+ + Linoleic acid (all cis C18:2) n-6 in the cytosol. Triacylglycerol acylhydrolase (16:1(9Z)/20:5(5Z,8Z,11Z,14Z,17Z)/18:2(9Z,12Z)), no gene assigned.
- H2O + Triacylglycerol (16:1(9Z)/20:5(5Z,8Z,11Z,14Z,17Z)/20:4(5Z,8Z,11Z,14Z)) <=> 1,2-Diacyl-sn-glycerol(16:1(9Z)/20:5(5Z,8Z,11Z,14Z,17Z)) + Arachidonic acid + H+ in the cytosol. Triacylglycerol acylhydrolase (16:1(9Z)/20:5(5Z,8Z,11Z,14Z,17Z)/20:4(5Z,8Z,11Z,14Z)), no gene assigned.
- H2O + Triacylglycerol (16:1(9Z)/20:5(5Z,8Z,11Z,14Z,17Z)/22:6(4Z,7Z,10Z,13Z,16Z,19Z)) <=> 1,2-Diacyl-sn-glycerol(16:1(9Z)/20:5(5Z,8Z,11Z,14Z,17Z)) + Cervonic acid, C22:6 n-3 + H+ in the cytosol. Triacylglycerol acylhydrolase (16:1(9Z)/20:5(5Z,8Z,11Z,14Z,17Z)/22:6(4Z,7Z,10Z,13Z,16Z,19Z)), no gene assigned.
- H2O + Triacylglycerol (16:1(9Z)/20:5(5Z,8Z,11Z,14Z,17Z)/20:5(5Z,8Z,11Z,14Z,17Z)) <=> 1,2-Diacyl-sn-glycerol(16:1(9Z)/20:5(5Z,8Z,11Z,14Z,17Z)) + H+ + Timnodonic acid C20:5, n-3 in the cytosol. Triacylglycerol acylhydrolase (16:1(9Z)/20:5(5Z,8Z,11Z,14Z,17Z)/20:5(5Z,8Z,11Z,14Z,17Z)), no gene assigned.
- H2O + Triacylglycerol (16:1(9Z)/20:5(5Z,8Z,11Z,14Z,17Z)/18:3(6Z,9Z,12Z)) <=> 1,2-Diacyl-sn-glycerol(16:1(9Z)/20:5(5Z,8Z,11Z,14Z,17Z)) + H+ + Gamma-linolenic acid in the cytosol. Triacylglycerol acylhydrolase (16:1(9Z)/20:5(5Z,8Z,11Z,14Z,17Z)/18:3(6Z,9Z,12Z)), no gene assigned.

Subsystem: Triacylglycerol degradation